# De Novo Triacylglycerol Biosynthesis TG(21:0/i-19:0/16:0) (SMP0035871, PW036773)

Organism: Homo sapiens
Category: Metabolic

## Summary
A triglyceride (TG, triacylglycerol, TAG, or triacylglyceride) is an ester derived from glycerol and three fatty acids. Triglycerides are the main constituents of body fat in humans and other animals, as well as vegetable fat. They are also present in the blood to enable the bidirectional transference of adipose fat and blood glucose from the liver, and are a major component of human skin oils. (Wikipedia) De novo biosynthesis of triglycerides is also known as the phosphatidic acid pathway, and it is mainly associated with the liver and adipose tissue. All membrane-localized enzymes are coloured dark green in the image. First, dihydroxyacetone phosphate (or glycerone phosphate) from glycolysis is used by the cytosolic enzyme glycerol-3-phosphate dehydrogenase [NAD(+)] to synthesize sn-glycerol 3-phosphate. Second, the mitochondrial outer membrane enzyme glycerol-3-phosphate acyltransferase esterifies an acyl-group to the sn-1 position of sn-glycerol 3-phosphate to form 1-acyl-sn-glycerol 3-phosphate (lysophosphatidic acid or LPA). The next three steps are localized to the endoplasmic reticulum membrane. The enzyme 1-acyl-sn-glycerol-3-phosphate acyltransferase converts LPA into phosphatidic acid (1,2-diacyl-sn-glycerol 3-phosphate) by esterifying an acyl-group to the sn-2 position of the glycerol backbone. Next, magnesium-dependent phosphatidate phosphatase catalyzes the conversion of phosphatidic acid into diacylglycerol. Last, the enzyme diacylglycerol O-acyltransferase synthesizes triacylglycerol from diacylglycerol and a fatty acyl-CoA.

## Steps
1. NADH + Dihydroxyacetone phosphate + Hydrogen Ion => NAD + Glycerol 3-phosphate; catalysed by Glycerol-3-phosphate dehydrogenase [NAD(+)], cytoplasmic (GPD1)
2. Heneicosanoyl-CoA + Glycerol 3-phosphate => Coenzyme A + LPA(21:0/0:0); catalysed by Glycerol-3-phosphate acyltransferase 1, mitochondrial (GPAM)
3. LPA(21:0/0:0) + Isononadecanoyl-CoA => Coenzyme A + PA(21:0/i-19:0); catalysed by 1-acyl-sn-glycerol-3-phosphate acyltransferase alpha (AGPAT1)
4. Water + PA(21:0/i-19:0) => DG(21:0/i-19:0/0:0) + Phosphate; catalysed by Phosphatidate phosphatase LPIN1 (LPIN1)
5. DG(21:0/i-19:0/0:0) + Palmityl-CoA => Coenzyme A + TG(21:0/i-19:0/16:0); catalysed by Diacylglycerol O-acyltransferase 1 (DGAT1)

## Linked pathways
Glycolysis via Dihydroxyacetone phosphate

## Proteins
Glycerol-3-phosphate acyltransferase 1, mitochondrial (GPAM, Q9HCL2); Glycerol-3-phosphate dehydrogenase [NAD(+)], cytoplasmic (GPD1, P21695); 1-acyl-sn-glycerol-3-phosphate acyltransferase alpha (AGPAT1, Q99943); Diacylglycerol O-acyltransferase 1 (DGAT1, O75907); Phosphatidate phosphatase LPIN1 (LPIN1, Q14693)

## Metabolites
Coenzyme A; DG(21:0/i-19:0/0:0); Dihydroxyacetone phosphate; Glycerol 3-phosphate; Heneicosanoyl-CoA; Hydrogen Ion; Isononadecanoyl-CoA; LPA(21:0/0:0); NAD; NADH; PA(21:0/i-19:0); Palmityl-CoA; Phosphate; TG(21:0/i-19:0/16:0); Water

## References
PMID 18238778, PMID 21873652, PMID 16214399, PMID 8944226, PMID 24549054, PMID 7772607, PMID 14702039, PMID 17974005